One subsystem of 292800.0 (lanl/friendlyNets), a genome-scale metabolic model of Flavonifractor plautii: 3 reactions.
The model file names no subsystems; reactions are grouped by the subsystem or pathway that their identifiers have in BiGG, VMH, KEGG or MetaCyc, so a group may be only a fragment of its pathway.

1. 1,4-dihydroxy-2-naphthoate octaprenyltransferase, EC 2.5.1.74
   1-4-Dihydroxy-2-naphthoate + Farnesylfarnesylgeraniol → 2-Demethylmenaquinol 8 + CO2 + PPi  (cytosol)

2. S-adenosylmethione:2-demthylmenaquinole methyltransferase (menaquinone 8), EC 2.1.1.163
   S-Adenosyl-L-methionine + 2-Demethylmenaquinol 8 → S-Adenosyl-homocysteine + H+ + Menaquinol 8  (cytosol)

3. 5-demethylubiquinone-8 methyltransferase, EC 2.1.1.64
   S-Adenosyl-L-methionine + 2-Octaprenyl-3-methyl-5-hydroxy-6-methoxy-1,4-benzoquinone → S-Adenosyl-homocysteine + H+ + Ubiquinol-8  (cytosol)

Subsystem: superpathway of chorismate metabolism